Cardiolipin Biosynthesis CL(22:5(7Z,10Z,13Z,16Z,19Z)/18:0/20:5(5Z,8Z,11Z,14Z,17Z)/14:0) (SMP0319527)

Organism: Mus musculus
Category: Metabolite Pathway / Metabolic

Summary:
Cardiolipin (CL) is an important component of the inner mitochondrial membrane where it constitutes about 20% of the total lipid composition. It is essential for the optimal function of numerous enzymes that are involved in mitochondrial energy metabolism (Wikipedia). Cardiolipin biosynthesis occurs mainly in the mitochondria, but there also exists an alternative synthesis route for CDP-diacylglycerol that takes place in the endoplasmic reticulum. This second route may supplement this pathway. All membrane-localized enzymes are coloured dark green in the image. First, dihydroxyacetone phosphate (or glycerone phosphate) from glycolysis is used by the cytosolic enzyme glycerol-3-phosphate dehydrogenase [NAD(+)] to synthesize sn-glycerol 3-phosphate. Second, the mitochondrial outer membrane enzyme glycerol-3-phosphate acyltransferase esterifies an acyl-group to the sn-1 position of sn-glycerol 3-phosphate to form 1-acyl-sn-glycerol 3-phosphate (lysophosphatidic acid or LPA). Third, the enzyme 1-acyl-sn-glycerol-3-phosphate acyltransferase converts LPA into phosphatidic acid (PA or 1,2-diacyl-sn-glycerol 3-phosphate) by esterifying an acyl-group to the sn-2 position of the glycerol backbone. PA is then transferred to the inner mitochondrial membrane to continue cardiolipin synthesis. Fourth, magnesium-dependent phosphatidate cytidylyltransferase catalyzes the conversion of PA into CDP-diacylglycerol. Fifth, CDP-diacylglycerol--glycerol-3-phosphate 3-phosphatidyltransferase synthesizes phosphatidylglycerophosphate (PGP). Sixth, phosphatidylglycerophosphatase and protein-tyrosine phosphatase dephosphorylates PGP to form phosphatidylglycerol (PG). Last, cardiolipin synthase catalyzes the synthesis of cardiolipin by transferring a phosphatidyl group from a second CDP-diacylglycerol to PG. It requires a divalent metal cation cofactor.

Reactions among these elements:
1. Dihydroxyacetone phosphate + NADH => Glycerol 3-phosphate + NAD; catalyst: Glycerol-3-phosphate dehydrogenase [NAD(+)], cytoplasmic (Gpd1)
2. Clupanodonoyl-CoA + Glycerol 3-phosphate => Coenzyme A + LysoPA(22:5(7Z,10Z,13Z,16Z,19Z)/0:0); catalyst: Glycerol-3-phosphate acyltransferase (Gpam)
3. LysoPA(22:5(7Z,10Z,13Z,16Z,19Z)/0:0) + Stearoyl-CoA => PA(22:5(7Z,10Z,13Z,16Z,19Z)/18:0) + Coenzyme A; catalyst: 1-Acyl-sn-glycerol-3-phosphate acyltransferase epsilon (Agpat5)
4. Cytidine triphosphate + PA(22:5(7Z,10Z,13Z,16Z,19Z)/18:0) => Pyrophosphate + CDP-DG(22:5(7Z,10Z,13Z,16Z,19Z)/18:0); catalyst: Phosphatidate cytidylyltransferase 2 (Cds2)
5. CDP-DG(22:5(7Z,10Z,13Z,16Z,19Z)/18:0) + Glycerol 3-phosphate => PGP(22:5(7Z,10Z,13Z,16Z,19Z)/18:0) + Cytidine monophosphate; catalyst: CDP-diacylglycerol--glycerol-3-phosphate 3-phosphatidyltransferase, mitochondrial (Pgs1)

Proteins:
Glycerol-3-phosphate dehydrogenase [NAD(+)], cytoplasmic (Gpd1, P13707); Glycerol-3-phosphate dehydrogenase [NAD(+)], cytoplasmic (Gpd1, Q5DTS5); 1-Acyl-sn-glycerol-3-phosphate acyltransferase epsilon (Agpat5, Q9D1E8); 1-acyl-sn-glycerol-3-phosphate acyltransferase epsilon (Agpat5, Q8CGN6); Phosphatidate cytidylyltransferase 2 (Cds2, Q99L43); Phosphatidate cytidylyltransferase 2 (Cds2, Q6NSU1); CDP-diacylglycerol--glycerol-3-phosphate 3-phosphatidyltransferase, mitochondrial (Pgs1, Q8BHF7); CDP-diacylglycerol--glycerol-3-phosphate 3-phosphatidyltransferase, mitochondrial (Pgs1, Q8R4R7); Phosphatidylglycerophosphatase and protein-tyrosine phosphatase 1 (Ptpmt1, Q66GT5); Phosphatidylglycerophosphatase and protein-tyrosine phosphatase 1 (Ptpmt1, Q9D622); Glycerol-3-phosphate acyltransferase; Cardiolipin synthase

Genes in the diagram:
Gpam, Crls1

Metabolites:
CDP-DG(22:5(7Z,10Z,13Z,16Z,19Z)/18:0); Clupanodonoyl-CoA; Coenzyme A; Cytidine monophosphate; Cytidine triphosphate; Dihydroxyacetone phosphate; Glycerol 3-phosphate; Hydrogen Ion; LysoPA(22:5(7Z,10Z,13Z,16Z,19Z)/0:0); NAD; NADH; PA(22:5(7Z,10Z,13Z,16Z,19Z)/18:0); PG(16:0/16:0); PGP(22:5(7Z,10Z,13Z,16Z,19Z)/18:0); Phosphate; Pyrophosphate; Stearoyl-CoA; Water

References:
PMID 3027100, PMID 3755721, PMID 3015943, PMID 1721057, PMID 16682971, PMID 16141072